Butanoate metabolism in an organism or community that the file does not name
Subsystem of SRR9221912.asm1 (Gibbons-Lab/2021_microbiome_course_data), a genome-scale metabolic model of an organism or community that the file does not name. It holds 12 reactions and 6 genes.
The model file names no subsystems; reactions are grouped by the subsystem or pathway that their identifiers have in BiGG, VMH, KEGG or MetaCyc, so a group may be only a fragment of its pathway.

- Butanol + NADP+ -> Butanal + H+ + NADPH in the cytosol. Alcohol dehydrogenase (butanol) NADP depnedent (EC 1.1.1.-, 1.1.1.1, 1.1.1.188, 1.1.1.2, 1.1.1.21), encoded by k141_26_13.
- Butanal + H+ + NADH <-> 1-Butanol + NAD+ in the cytosol. Butanol synthase (EC 1.1.1.-), encoded by k141_26_13.
- Butanal + H+ + NADPH -> 1-Butanol + NADP+ in the cytosol. Butanol synthase (NADPH) (EC 1.1.1.-, 1.1.1.1, 1.1.1.188, 1.1.1.2, 1.1.1.21), encoded by k141_26_13.
- CO2 + H2O <-> H+ + Bicarbonate in the cytosol. HCO3 equilibration reaction (EC 4.2.1.1), encoded by k141_26_30 (can also be spontaneous).
- Hydroxymethylglutaryl CoA -> Acetoacetate + Acetyl-CoA in the cytosol. HMGL_2, encoded by k141_47_473.
- Acetaldehyde + Acetyl-CoA + H+ + NADH <-> S-acetoin + CoA + NAD+ in the cytosol. AAAN, encoded by k141_49_54.
- Crotonoyl-CoA + H+ + NADPH -> Butanoyl-CoA + NADP+ in the cytosol. T2ECR, encoded by k141_15_58.
- Butanoyl-CoA + H+ + NADPH -> Butanal + CoA + NADP+ in the cytosol. BNOCA, encoded by k141_26_13.
- Butanoyl-CoA + H+ + NADH -> Butanal + CoA + NAD+ in the cytosol. Butyryl-coA reductase (NADH) (EC 1.2.1.10, 1.2.1.57, 1.2.1.87), encoded by k141_26_13.
- R Acetoin + NAD+ -> Diacetyl + H+ + NADH in the cytosol. Acetoin dehydrogenase (EC 1.1.1.303), no gene assigned.
- Diacetyl + NADH + H+ -> R Acetoin + NAD+ in the cytosol. ACTD_1, encoded by k141_47_123.
- Diacetyl + NADH + H+ -> S-acetoin + NAD+ in the cytosol. SAOR, encoded by k141_47_123.